A KEGG organism pathway
Organism: Chlamydia trachomatis E/SotonE8 (Prokaryotes > Bacteria > Chlamydiota > Chlamydia)
Derived from the reference map by orthology, which does not show that the pathway is active here.

[Reactions]
* Thiamin diphosphate + 2-Oxobutanoate => 2-(alpha-Hydroxypropyl)thiamine diphosphate. 2-Oxobutanoate + Thiamin diphosphate <=> 2-(alpha-Hydroxypropyl)thiamine diphosphate + CO2 (R10996, EC 1.2.4.4). Catalysed by 2-oxoisovalerate dehydrogenase E1 component: SOTONE8_00362.
* 2-(alpha-Hydroxypropyl)thiamine diphosphate + Enzyme N6-(lipoyl)lysine <=> Enzyme N6-(S-propyldihydrolipoyl)lysine + Thiamin diphosphate (R10997, EC 1.2.4.4). Catalysed by 2-oxoisovalerate dehydrogenase E1 component: SOTONE8_00362.
* Enzyme N6-(dihydrolipoyl)lysine => Enzyme N6-(lipoyl)lysine. Enzyme N6-(dihydrolipoyl)lysine + NAD+ <=> Enzyme N6-(lipoyl)lysine + NADH + H+ (R07618, EC 1.8.1.4). Catalysed by dihydrolipoyl dehydrogenase: SOTONE8_00595.
* Acetyl-CoA => Malonyl-CoA. ATP + Acetyl-CoA + HCO3- <=> ADP + Orthophosphate + Malonyl-CoA (R00742, EC 6.4.1.2). Catalysed by acetyl-CoA carboxylase, biotin carboxylase subunit: SOTONE8_00126; acetyl-CoA carboxylase carboxyl transferase subunit alpha: SOTONE8_00279; acetyl-CoA carboxylase carboxyl transferase subunit beta: SOTONE8_00307; acetyl-CoA carboxylase biotin carboxyl carrier protein: SOTONE8_00125.
* Succinate <=> Succinyl-CoA. ATP + Succinate + CoA <=> ADP + Orthophosphate + Succinyl-CoA (R00405, EC 6.2.1.5). Catalysed by succinyl-CoA synthetase alpha subunit: SOTONE8_00883; succinyl-CoA synthetase beta subunit: SOTONE8_00882.

The pathway described above: Propanoate metabolism - Chlamydia trachomatis E/SotonE8
KEGG pathway ctrs00640
Class: Metabolism > Carbohydrate metabolism
